pyrimidine deoxyribonucleotides de novo biosynthesis IV in Lachnospiraceae bacterium 1 4 56FAA
Subsystem of Generated by homology with MetaCyc database (JunGeng/Microbiota-D3), a genome-scale metabolic model of Lachnospiraceae bacterium 1 4 56FAA. It holds 3 reactions and 2 genes.

1. dTDP kinase, EC 2.7.4.6
   ATP + dTDP -> ADP + dTTP  (system)
   Genes: WP_009267264.1

2. dCDP kinase, EC 2.7.4.6
   ATP + dCDP -> ADP + dCTP  (system)
   Genes: WP_009267264.1

3. dTMP synthase;thymidylate synthase;5,10-methylenetetrahydrofolate:dUMP C-methyltransferase, EC 2.1.1.45
   dUMP + (-)CH2H4folate -> DIHYDROFOLATE-GLU-N + dTMP  (system)
   Genes: WP_009268573.1

Genes: WP_009267264.1, WP_009268573.1